Transport in an organism or community that the file does not name
Subsystem of iGEL601 (margu2/iGEL604-GEM), a genome-scale metabolic model of an organism or community that the file does not name. It holds 21 reactions and 47 genes.
The model file names no subsystems; reactions are grouped by the subsystem or pathway that their identifiers have in BiGG, VMH, KEGG or MetaCyc, so a group may be only a fragment of its pathway.

reaction | equation | compartment | EC | gene rule | PMID
PTS: Phosphotransferase_system | Glucose_e [extracellular space] + Phosphoenolpyruvate -> Pyruvate + D-Glucose 6-phosphate | several | - | IB49_15245 and IB49_15250 and IB49_09775 and IB49_15255 | -
PTS_Fru: Phosphotransferase system Fructose | Phosphoenolpyruvate + Fructose_e [extracellular space] -> Pyruvate + D-Fructose 1-phosphate | several | - | IB49_01210 and IB49_15255 | -
PTS_Man: Phosphotransferase system Mannose | Phosphoenolpyruvate + Mannose_e [extracellular space] -> Pyruvate + D-Mannose 6-phosphate | several | - | IB49_01210 and IB49_15255 | -
Glycerol3P_import | 2 H2O + 2 ATP + sn-Glycerol 3-phosphate_e [extracellular space] -> 2 ADP + 2 Orthophosphate + 2 H+ + sn-Glycerol 3-phosphate | several | - | IB49_01970 and IB49_01980 and IB49_01985 | -
Xylose_import | 2 H2O + 2 ATP + Xylose_e [extracellular space] -> 2 ADP + 2 Orthophosphate + 2 H+ + D-Xylose | several | - | IB49_01410 and IB49_01390 | -
Molybdate_import | 2 H2O + 2 ATP + Molybdate_e [extracellular space] -> 2 ADP + 2 Orthophosphate + 2 H+ + Molybdate | several | - | IB49_05405 and IB49_14195 | -
VitB12_import | 2 H2O + 2 ATP + VitB12_e [extracellular space] -> 2 ADP + 2 Orthophosphate + 2 H+ + Cob(I)alamin | several | - | - | -
PyrHCl_import | 2 H2O + 2 ATP + Pyridoxine_e [extracellular space] -> 2 ADP + 2 Orthophosphate + 2 H+ + Pyridoxine | several | - | - | -
Thiamine_import | 2 H2O + 2 ATP + Thiamine_e [extracellular space] -> 2 ADP + 2 Orthophosphate + 2 H+ + Thiamine | several | - | - | -
Nicotinate_import | 2 H2O + 2 ATP + Nicotinicacid_e [extracellular space] -> 2 ADP + 2 Orthophosphate + 2 H+ + Nicotinate | several | - | - | -
Aminobenzoate_import | 2 H2O + 2 ATP + p-aminobenzoate_e [extracellular space] -> 2 ADP + 2 Orthophosphate + 2 H+ + 4-Aminobenzoate | several | - | - | -
Biotin_import | 2 H2O + 2 ATP + Biotin_e [extracellular space] -> 2 ADP + 2 Orthophosphate + 2 H+ + Biotin | several | - | IB49_06815 or IB49_07190 | -
Folate_import | 2 H2O + 2 ATP + Folate_e [extracellular space] -> 2 ADP + 2 Orthophosphate + 2 H+ + Folate | several | - | - | -
Iron_import | 2 H2O + 2 ATP + Fe_e [extracellular space] -> 2 ADP + 2 Orthophosphate + 2 H+ + Fe2+ | several | - | - | -
Phosphate_import | 2 H2O + 2 ATP + Orthophosphate_e [extracellular space] -> 2 ADP + 3 Orthophosphate + 2 H+ | several | - | IB49_04110 and IB49_04100 and IB49_04075 | -
Glucose_importABC | 2 H2O + 2 ATP + Glucose_e [extracellular space] -> 2 ADP + 2 Orthophosphate + D-Glucose + 2 H+ | several | - | IB49_08495 and IB49_08490 and IB49_08485 and IB49_13425 | -
Galactose_import | 2 H2O + 2 ATP + Galactose_e [extracellular space] -> 2 ADP + 2 Orthophosphate + 2 H+ + D-Galactose | several | - | - | -
Complex_I | NADH + 5 H+ + Q-cytochrome -> NAD+ + 4 H_e [extracellular space] + Q-cytochromeH2 | several | - | IB49_09280 and IB49_09330 and IB49_09325 and IB49_09315 and IB49_09310 and IB49_09305 and IB49_09300 and IB49_09295 and IB49_09290 and IB49_09285 and IB49_09280 | -
ATP_Synthase | ADP + Orthophosphate + 4 H_e [extracellular space] -> H2O + ATP + 3 H+ | several | - | IB49_09335 and IB49_09340 and IB49_09345 and IB49_09350 and IB49_09355 and IB49_09360 and IB49_09365 and IB49_09370 | -
Complex_III | 0.5 Oxygen + 2 H+ + Q-cytochromeH2 -> H2O + 2 H_e [extracellular space] + Q-cytochrome | several | - | IB49_15690 and IB49_15695 and IB49_15700 and IB49_15705 and IB49_18085 and IB49_18090 | -
Complex_II | FADH2 + Q-cytochrome -> FAD + H_e [extracellular space] + Q-cytochromeH2 | several | - | IB49_05230 and IB49_05235 | -